A KEGG organism pathway
Organism: Rhodococcus sp. M8-35 (Prokaryotes > Bacteria > Actinomycetota > Rhodococcus)
Projected from a reference pathway through KEGG orthologs, so not all of it need apply to this organism.
Only part of this genome's gene assignments is listed here.

## Genes
secG (QWU03_03550): preprotein translocase subunit SecG [K03075]
secY (QWU03_08550): preprotein translocase subunit SecY [K03076]

Name of this pathway: Bacterial secretion system - Rhodococcus sp. M8-35
KEGG pathway rhmz03070
Class: Environmental Information Processing > Membrane transport
